KBase model GCF_001050435.1: Valine, leucine and isoleucine degradation
Organism: Levilactobacillus koreensis
7 reactions and 3 genes.
The model file names no subsystems; reactions are grouped by the subsystem or pathway that their identifiers have in BiGG, VMH, KEGG or MetaCyc, so a group may be only a fragment of its pathway.

1. (2S,3S)-3-hydroxy-2-methylbutanoyl-CoA:NAD+ oxidoreductase (rxn02933_c0), EC 1.1.1.178, 1.1.1.35
   NAD + 2-methyl-3-hydroxy-butyryl-CoA <-> NADH + H+ + 2-Methylacetoacetyl-CoA  (cytosol)
   Genes: ABN16_RS01825 and ABN16_RS06725

2. acetyl-CoA:propanoyl-CoA 2-C-acetyltransferase (rxn00676_c0), EC 2.3.1.16, 2.3.1.9
   Acetyl-CoA + Propionyl-CoA <-> CoA + 2-Methylacetoacetyl-CoA  (cytosol)
   Genes: ABN16_RS05925

3. (2S,3S)-3-Hydroxy-2-methylbutanoyl-CoA hydro-liase (rxn02934_c0), EC 4.2.1.17
   2-methyl-3-hydroxy-butyryl-CoA -> H2O + Tiglyl-CoA  (cytosol)

4. (S)-3-Hydroxy-3-methylglutaryl-CoA hydro-lyase (trans-3-methylglutaconyl-CoA-forming) (rxn01504_c0), EC 4.2.1.18
   HMG-CoA -> H2O + 3-Methylglutaconyl-CoA  (cytosol)

5. 3-Methylcrotonoyl-CoA:carbon-dioxide ligase (ADP-forming) (rxn02889_c0), EC 6.4.1.4
   ADP + Phosphate + H+ + 3-Methylglutaconyl-CoA -> ATP + H2CO3 + Dimethylacryloyl-CoA  (cytosol)

6. L-Valine:NAD+ oxidoreductase(deaminating) (rxn01045_c0), EC 1.4.1.-, 1.4.1.23, 1.4.1.9
   NADH + NH3 + H+ + 3-Methyl-2-oxobutanoate -> H2O + NAD + L-Valine  (cytosol)

7. L-leucine:NAD+ oxidoreductase(deaminating) (rxn00804_c0), EC 1.4.1.9
   NADH + NH3 + H+ + 4MOP -> H2O + NAD + L-Leucine  (cytosol)